657316.3 (emmamglass/PATHGENN): Purine metabolism
Organism: Megamonas hypermegale ART12/1
71 reactions and 75 genes.
The model file names no subsystems; reactions are grouped by the subsystem or pathway that their identifiers have in BiGG, VMH, KEGG or MetaCyc, so a group may be only a fragment of its pathway.
Gene identifiers with a prefix, such as mhg:MHY_10280, appear to be sequence matches in KEGG and can belong to other species.

1. Glutamine Ribosylpyrophosphate 5-Phosphate Amidotransferase (rxn28100_c), EC 2.4.2.14
   H2O + L-Glutamine + PRPP => PPi + H+ + 5-Phosphoribosylamine + L-Glutamate  (cytosol)
   Genes: mhg:MHY_10280 or mfun:GXM21_06650

2. Phosphoribosylglycinamide Synthetase (rxn27916_c), EC 6.3.4.13
   ATP + Glycine + 5-Phosphoribosylamine => GAR + ADP + Phosphate + H+  (cytosol)
   Genes: mfun:GXM21_06630

3. Phosphoribosylglycinamide Formyltransferase (rxn32750_c), EC 2.1.2.2
   10-Formyltetrahydrofolate + GAR <=> H+ + Tetrahydrofolate + N-Formyl-GAR  (cytosol)
   Genes: mhg:MHY_10240

4. 10-Formyltetrahydrofolate:5'-phosphoribosyl-5-amino-4- (rxn27692_c), EC 2.1.2.3
   10-Formyltetrahydrofolate + AICAR <=> FAICAR + Tetrahydrofolate  (cytosol)
   Genes: mfun:GXM21_06635 or mhg:MHY_05740

5. IMP 1,2-hydrolase (decyclizing) (rxn30710_c), EC 2.1.2.3, 3.5.4.10
   FAICAR => H2O + IMP  (cytosol)
   Genes: mfun:GXM21_06635 or mhg:MHY_05740

6. IMP dehydrogenase (rxn27944_c), EC 1.1.1.205
   IMP + H2O + NAD <=> XMP + NADH + H+  (cytosol)
   Genes: pfu:PF0285 or mfun:GXM21_03475

7. Xanthosine 5'-Phosphate Phosphohydrolase (rxn33762_c), EC 3.1.3.5
   H2O + XMP => Xanthosine + Phosphate  (cytosol)
   Genes: bana:BARAN1_0251 or mfun:GXM21_02735 or mhg:MHY_23110 or mhg:MHY_18610

8. Gmp Synthetase (rxn27919_c), EC 6.3.4.1, 6.3.5.2
   ATP + NH3 + XMP => PPi + AMP + 3 H+ + GMP  (cytosol)
   Genes: mhg:MHY_17100 or mfun:GXM21_03360

9. 5'-AMP nucleotidase (rxn30908_c), EC 3.1.3.5
   GMP + H2O <=> Guanosine + Phosphate  (cytosol)
   Genes: bana:BARAN1_0251 or mfun:GXM21_02735 or mhg:MHY_23110 or mhg:MHY_18610

10. Guanylate Kinase (rxn32176_c), EC 2.7.4.8
   ATP + H+ + GMP <=> ADP + GDP  (cytosol)
   Genes: mhg:MHY_10470

11. GMP synthase (rxn38134_c), EC 6.3.5.2
   H2O + ATP + L-Glutamine + XMP => PPi + AMP + L-Glutamate + 3 H+ + GMP  (cytosol)
   Genes: mhg:MHY_17100 or mfun:GXM21_03360

12. 5'-AMP nucleotidase (rxn30907_c), EC 3.1.3.5, 3.1.3.99
   H2O + IMP <=> Inosine + Phosphate  (cytosol)
   Genes: bana:BARAN1_0251 or mfun:GXM21_02735 or mhg:MHY_23110 or mhg:MHY_18610

13. ADENYLOSUCCINATE-SYNTHASE-RXN (rxn27686_c), EC 6.3.4.4
   GTP + L-Aspartate + IMP => Phosphate + GDP + 2 H+ + Adenylosuccinate  (cytosol)
   Genes: mhg:MHY_06580

14. 6-N-(1,2-dicarboxyethyl)AMP AMP-lyase (rxn27708_c), EC 4.3.2.2
   Adenylosuccinate <=> AMP + Fumarate  (cytosol)
   Genes: mhg:MHY_06590

15. 6-N-(1,2-Dicarboxyethyl)Amp Amp-Lyase (rxn35698_c), EC 4.3.2.2
   SAICAR <=> Fumarate + AICAR  (cytosol)
   Genes: mhg:MHY_06590

16. Phosphoribosylformylglycinamidine Synthase (rxn32174_c), EC 6.3.5.3
   H2O + ATP + L-Glutamine + N-Formyl-GAR => ADP + Phosphate + L-Glutamate + H+ + 5'-Phosphoribosylformylglycinamidine  (cytosol)
   Genes: mfun:GXM21_00870

17. Phosphoribosylformylglycinamidine Cyclo-Ligase (rxn32851_c), EC 6.3.3.1
   5'-Phosphoribosylformylglycinamidine + ATP <=> AIR + ADP + Phosphate + H+  (cytosol)
   Genes: mhg:MHY_10260 or mfun:GXM21_06645

18. Adenylate Cyclase, Nucleus (rxn35429_c), EC 4.6.1.1
   ATP => cAMP + PPi + H+  (cytosol)
   Genes: aba:Acid345_2395 or lfs:HFV01_24045 or bof:FQV39_14950 or lbo:LBWT_16550 or arp:NIES39_E02730 or mtun:MTUNDRAET4_3141

19. Adenosine 3',5'-Phosphate 5'-Nucleotidohydrolase, Nucleus (rxn35432_c), EC 3.1.4.17, 3.1.4.53
   H2O + cAMP => AMP + H+  (cytosol)
   Genes: mmil:sm9_0626 or pms:KNP414_03441 or ccoh:SAMEA4530647_0482

20. Guanylate Cyclase, Nucleus (rxn35443_c), EC 4.6.1.1, 4.6.1.2
   GTP => cGMP + PPi + H+  (cytosol)
   Genes: aba:Acid345_2395 or lfs:HFV01_24045 or bof:FQV39_14950 or lbo:LBWT_16550 or arp:NIES39_E02730 or mtun:MTUNDRAET4_3141

21. Guanine Deaminase (rxn33256_c), EC 3.5.4.3
   H2O + H+ + Guanine => XAN + NH3  (cytosol)
   Genes: bse:Bsel_0248 or mhg:MHY_10690

22. Xanthosine:Orthophosphate Ribosyltransferase (rxn33382_c), EC 2.4.2.-, 2.4.2.1
   XAN + Ribose 1-phosphate => Phosphate + Xanthosine  (cytosol)
   Genes: mhg:MHY_28570 or apv:Apar_0977

23. Xanthine Dehydrogenase (rxn31779_c), EC 1.1.1.204, 1.17.1.4
   H2O + NAD + XAN <=> Urate + NADH + H+  (cytosol)
   Genes: bcl:ABC3743 or bce:BC3165

24. Urate,Nadh:Oxygen Oxidoreductase (5-Hydroxyisourate Forming) (rxn16356_c), EC 1.14.13.113
   NADH + O2 + H+ + Urate => 5-Hydroxyisourate + H2O + NAD  (cytosol)
   Genes: kgy:EHF36_08190

25. Hypoxanthine:Nad+ Oxidoreductase (rxn32917_c), EC 1.17.1.4
   H2O + NAD + HYXN <=> NADH + H+ + XAN  (cytosol)
   Genes: bcl:ABC3743 or bce:BC3165

26. Xmp:Pyrophosphate Phosphoribosyltransferase (rxn33365_c), EC 2.4.2.22, 2.4.2.8
   PRPP + XAN => PPi + H+ + XMP  (cytosol)
   Genes: mhg:MHY_22790 or mfun:GXM21_08660 or mhg:MHY_25190

27. Sulfate Adenylyltransferase (rxn33490_c), EC 2.7.7.4
   APS + PPi => ATP + Sulfate  (cytosol)
   Genes: ipo:Ilyop_2848 or apt:APA01_11630 or cfus:CYFUS_006199 or och:CES85_5323 or brk:CWS35_01960 or tmo:TMO_0687 or cad:Curi_c25190 or pmob:HG718_01310

28. Adenylylsulfate Kinase (rxn27688_c), EC 2.7.1.25
   ATP + APS <=> 3-phosphoadenylylsulfate + ADP + H+  (cytosol)
   Genes: ipo:Ilyop_2848 or apt:APA01_11630 or cfus:CYFUS_006199 or och:CES85_5323 or brk:CWS35_01960 or tmo:TMO_0687 or cad:Curi_c25190 or pmob:HG718_01310

29. GTP:pyruvate 2-O-phosphotransferase (rxn35442_c), EC 2.7.1.40
   Phosphoenolpyruvate + GDP + H+ <=> Pyruvate + GTP  (cytosol)
   Genes: mhg:MHY_27530

30. dATP:pyruvate O2-phosphotransferase (rxn35430_c), EC 2.7.1.40
   dGDP + Phosphoenolpyruvate + H+ <=> dGTP + Pyruvate  (cytosol)
   Genes: mhg:MHY_27530

31. dATP:pyruvate 2-O-phosphotransferase (rxn35439_c), EC 2.7.1.40
   dADP + Phosphoenolpyruvate + H+ <=> dATP + Pyruvate  (cytosol)
   Genes: mhg:MHY_27530

32. Dadp Phosphotransferase (rxn31847_c), EC 2.7.4.6
   ATP + dADP <=> ADP + dATP  (cytosol)
   Genes: mfun:GXM21_03645

33. 2'-Deoxyguanosine 5'-triphosphate diphosphohydrolase (rxn32974_c), EC 3.6.1.-, 3.6.1.19
   H2O + dGTP => PPi + 2 H+ + dGMP  (cytosol)
   Genes: ntr:B0W44_04475 or cst:CLOST_0588 or mhg:MHY_23000

34. 2'-Deoxyguanosine 5'-monophosphate phosphohydrolase (rxn32378_c), EC 3.1.3.5
   dGMP + H2O => Deoxyguanosine + Phosphate  (cytosol)
   Genes: bana:BARAN1_0251 or mfun:GXM21_02735 or mhg:MHY_23110 or mhg:MHY_18610

35. Dgmp Phosphotransferase (rxn32939_c), EC 2.7.4.12, 2.7.4.8
   ATP + H+ + dGMP <=> ADP + dGDP  (cytosol)
   Genes: mhg:MHY_10470

36. Dgdp Phosphotransferase (rxn33383_c), EC 2.7.4.6
   ATP + dGDP <=> ADP + dGTP  (cytosol)
   Genes: mfun:GXM21_03645

37. 2'-Deoxyguanosine 5'-diphosphate:oxidized-thioredoxin (rxn30429_c), EC 1.17.4.1
   GDP + trdrd <=> H2O + dGDP + trdox  (cytosol)
   Genes: acf:AciM339_0086

38. 2'-Deoxyadenosine 5'-diphosphate:oxidized-thioredoxin (rxn30428_c), EC 1.17.4.1
   ADP + trdrd <=> H2O + dADP + trdox  (cytosol)
   Genes: acf:AciM339_0086

39. Atp:Damp Phosphotransferase (rxn32473_c), EC 2.7.4.11, 2.7.4.3
   ATP + H+ + dAMP <=> ADP + dADP  (cytosol)
   Genes: mfun:GXM21_02090

40. Allantoinase (rxn19141_c), EC 3.5.2.5
   (S)-(+)-allantoin + H2O => Allantoate + H+  (cytosol)
   Genes: mhg:MHY_15950

41. 5'-Nucleotidase (rxn31973_c), EC 3.1.3.5
   H2O + AMP => Phosphate + Adenosine  (cytosol)
   Genes: bana:BARAN1_0251 or mfun:GXM21_02735 or mhg:MHY_23110 or mhg:MHY_18610

42. Purine Nucleoside Phosphorylase (rxn30188_c), EC 2.4.2.1
   Phosphate + Adenosine <=> Adenine + Ribose 1-phosphate  (cytosol)
   Genes: mhg:MHY_28570 or apv:Apar_0977

43. Deoxyadenosine:orthophosphate ribosyltransferase (rxn01859_c), EC 2.4.2.1
   Adenine + deoxyribose-1-phosphate => Phosphate + Deoxyadenosine  (cytosol)
   Genes: mhg:MHY_28570 or apv:Apar_0977

44. ADENPRIBOSYLTRAN-RXN (rxn38024_c), EC 2.4.2.7, 2.4.2.8
   PRPP + Adenine => PPi + AMP + H+  (cytosol)
   Genes: mhg:MHY_22790 or syf:Synpcc7942_2454

45. Inosine:Phosphate Alpha-D-Ribosyltransferase (rxn01358_c), EC 2.4.2.1, 2.4.2.15
   HYXN + Ribose 1-phosphate => Phosphate + Inosine  (cytosol)
   Genes: mhg:MHY_28570 or apv:Apar_0977

46. Purine Nucleoside Phosphorylase (rxn30189_c), EC 2.4.2.1, 2.4.2.15
   Guanine + Ribose 1-phosphate => Phosphate + Guanosine  (cytosol)
   Genes: mhg:MHY_28570 or apv:Apar_0977

47. 2'-Deoxyadenosine 5'-monophosphate phosphohydrolase (rxn33474_c), EC 3.1.3.5
   dAMP + H2O => Deoxyadenosine + Phosphate  (cytosol)
   Genes: bana:BARAN1_0251 or mfun:GXM21_02735 or mhg:MHY_23110 or mhg:MHY_18610

48. Deoxyguanosine:orthophosphate ribosyltransferase (rxn01446_c), EC 2.4.2.1, 2.4.2.4
   Guanine + deoxyribose-1-phosphate => Phosphate + Deoxyguanosine  (cytosol)
   Genes: mhg:MHY_28570 or apv:Apar_0977

49. Deoxyinosine:orthophosphate ribosyltransferase (rxn01985_c), EC 2.4.2.1, 2.4.2.4
   HYXN + deoxyribose-1-phosphate => Deoxyinosine + Phosphate  (cytosol)
   Genes: mhg:MHY_28570 or apv:Apar_0977

50. APS:ATP adenylyltransferase (rxn35431_c), EC 2.7.7.53
   ATP + APS => AppppA + Sulfate + H+  (cytosol)
   Genes: pfi:PFC_04760

51. ADP:ATP adenylyltransferase (rxn35428_c), EC 2.7.7.53
   ATP + ADP => Phosphate + H+ + AppppA  (cytosol)
   Genes: pfi:PFC_04760

52. XTP pyrophosphohydrolase (rxn01962_c), EC 3.6.1.-, 3.6.1.19, 3.6.1.66
   XTP + H2O => PPi + 2 H+ + XMP  (cytosol)
   Genes: ntr:B0W44_04475 or cst:CLOST_0588 or mhg:MHY_23000

53. GTP diphosphohydrolase (diphosphate-forming) (rxn33568_c), EC 3.6.1.19, 3.6.1.8
   H2O + GTP => PPi + 2 H+ + GMP  (cytosol)
   Genes: ntr:B0W44_04475 or cst:CLOST_0588 or mhg:MHY_23000 or smeg:C770_GR4Chr1486

54. 3.6.4.9-RXN (rxn38233_c), EC 3.6.1.15, 3.6.1.3, 3.6.1.5
   H2O + ATP => ADP + Phosphate + H+  (cytosol)
   Genes: aaxa:NCTC10138_00241 or mfun:GXM21_07690 or mhg:MHY_26620 or cbv:U729_1694 or aft:BBF96_01750 or gps:C427_1952 or rub:GBA63_18945 or gsa:FOC50_02905 or smeg:C770_GR4Chr1486

55. Phosphoribosylaminoimidazole-Succinocarboxamide Synthetase (rxn37546_c), EC 6.3.2.6
   5'-Phosphoribosyl-4-carboxy-5-aminoimidazole + ATP + L-Aspartate => SAICAR + ADP + Phosphate + 2 H+  (cytosol)
   Genes: mfun:GXM21_06655

56. Adenylokinase (rxn27685_c), EC 2.7.4.3
   ATP + AMP + H+ <=> 2 ADP  (cytosol)
   Genes: mfun:GXM21_02090

57. Hypoxanthine Phosphoribosyltransferase (rxn32969_c), EC 2.4.2.8
   PRPP + HYXN => PPi + H+ + IMP  (cytosol)
   Genes: mhg:MHY_22790

58. Diphosphate 5-Phospho-Alpha-D-Ribosyltransferase (rxn32386_c), EC 2.4.2.22, 2.4.2.7, 2.4.2.8
   PRPP + Guanine => PPi + H+ + GMP  (cytosol)
   Genes: mhg:MHY_22790 or mfun:GXM21_08660 or syf:Synpcc7942_2454 or mhg:MHY_25190

59. ATP:IDP phosphotransferase (rxn33573_c), EC 2.7.4.6
   ATP + IDP <=> ADP + ITP  (cytosol)
   Genes: mfun:GXM21_03645

60. Inosine 5'-triphosphate pyrophosphohydrolase (rxn32148_c), EC 3.6.1.-, 3.6.1.19, 3.6.1.8
   H2O + ITP => PPi + 2 H+ + IMP  (cytosol)
   Genes: ntr:B0W44_04475 or cst:CLOST_0588 or mhg:MHY_23000 or smeg:C770_GR4Chr1486

61. ATP:ADP phosphatransferase (rxn14393_c)
   =>
   Genes: mfun:GXM21_03645 Closed in the default model.

62. Gdp Phosphotransferase (rxn33024_c), EC 2.7.4.6
   ATP + GDP <=> ADP + GTP  (cytosol)
   Genes: mfun:GXM21_03645

63. Atp:Didp Phosphotransferase (rxn02517_c), EC 2.7.4.6
   dIDP + ATP <=> dITP + ADP  (cytosol)
   Genes: mfun:GXM21_03645

64. 2'-Deoxyinosine-5'-triphosphate pyrophosphohydrolase (rxn02518_c), EC 3.6.1.-, 3.6.1.19
   dITP + H2O => dIMP + PPi + 2 H+  (cytosol)
   Genes: ntr:B0W44_04475 or cst:CLOST_0588 or mhg:MHY_23000

65. Gtp Diphosphokinase (rxn33193_c), EC 2.7.6.5
   ATP + GTP <=> AMP + 2 H+ + Guanosine 5'-triphosphate,3'-diphosphate  (cytosol)
   Genes: lai:LAC30SC_07970 or mfun:GXM21_02475 or mfun:GXM21_10055

66. Guanosine-5'-Triphosphate,3'-Diphosphate Pyrophosphatase (rxn33412_c), EC 3.6.1.11, 3.6.1.40
   Guanosine 5'-triphosphate,3'-diphosphate + H2O => Guanosine 3',5'-bis(diphosphate) + Phosphate + H+  (cytosol)
   Genes: mhg:MHY_23940 or mhg:MHY_22170

67. Guanosine-3',5'-bis(diphosphate) 3'-pyrophosphohydrolase (rxn33062_c), EC 3.1.7.2
   H2O + Guanosine 3',5'-bis(diphosphate) => PPi + GDP  (cytosol)
   Genes: mfun:GXM21_10055

68. 5-carboxyamino-1-(5-phospho-D-ribosyl)imidazole carboxymutase (rxn05115_c), EC 5.4.99.18
   5'-Phosphoribosyl-4-carboxy-5-aminoimidazole => 5-phosphoribosyl-5-carboxyaminoimidazole + H+  (cytosol)
   Genes: mfun:GXM21_06660 or apr:Apre_1105

69. Adp-Ribose Pyrophosphatase (rxn28560_c), EC 3.6.1.-, 3.6.1.13, 3.6.1.21
   ADPribose + H2O => AMP + 2 H+ + ribose-5-phosphate  (cytosol)
   Genes: mfun:GXM21_06310

70. 1-(5'-Phosphoribosyl)-5-Amino-4-Imidazolecarboxamide:Pyrophosphate Phosphoribosyltransferase (rxn03039_c), EC 2.4.2.7
   5-Amino-4-imidazolecarboxyamide + PRPP => AICAR + PPi + H+  (cytosol)
   Genes: syf:Synpcc7942_2454

71. ATP Pyrophosphatase (rxn33891_c), EC 3.6.1.8
   H2O + ATP => PPi + AMP + 2 H+  (cytosol)
   Genes: smeg:C770_GR4Chr1486